chlorophyll degradation in an organism or community that the file does not name
Subsystem of Model Exported from COBRA Toolbox (emilpaulitz/PCM), a genome-scale metabolic model of an organism or community that the file does not name. It holds 8 reactions and 3 genes.

1. pheophorbide-a,ferredoxin:oxygen oxidoreductase (biladiene-forming) (R08921), EC 1.14.15.17
   O2, oxygen + 2 H+, proton + 2 Reduced ferredoxin + Pheophorbide a + 1.58349 prot_Q9FYC2 -> 2 Oxidized ferredoxin + Red chlorophyll catabolite  (chloroplast)
   Genes: At3g44880
   Note: Imported from aragem model, gpr from Uniprot

2. primary fluorescent chlorophyll catabolite:ferredoxin oxidoreductase (R09032), EC 1.3.7.12
   2 Oxidized ferredoxin + Primary fluorescent chlorophyll catabolite + 23.6725 prot_Q8LDU4 -> 2 H+, proton + 2 Reduced ferredoxin + Red chlorophyll catabolite  (chloroplast)
   Genes: At4g37000

3. primary fluorescent chlorophyll catabolite:ferredoxin oxidoreductase (reversible) (R09032_REV), EC 1.3.7.12
   2 H+, proton + 2 Reduced ferredoxin + Red chlorophyll catabolite + 22.9377 prot_Q8LDU4 -> 2 Oxidized ferredoxin + Primary fluorescent chlorophyll catabolite  (chloroplast)
   Genes: At4g37000

4. Transport of primary fluorescent chlorophyll catabolite to rest of the cell (Tr_chlCat)
   Primary fluorescent chlorophyll catabolite [chloroplast] -> Primary fluorescent chlorophyll catabolite [cytosol]

5. chlorophyllide magnesium-lyase (pheophorbide-forming) (R09033), EC 4.99.1.10
   4 H+, proton + Chlorophyllide a + 0.369702 prot_Q66WT5 -> Magnesium_cation + Pheophorbide a  (chloroplast)
   Genes: At4g11910

6. chlorophyllide magnesium-lyase (pheophorbide-forming) (reversible) (R09033_REV), EC 4.99.1.10
   Magnesium_cation + Pheophorbide a + 6.94061 prot_Q66WT5 -> 4 H+, proton + Chlorophyllide a  (chloroplast)
   Genes: At4g11910

7. (reversible) (R11228_REV), EC 1.14.15.17
   Red chlorophyll catabolite + 0.447002 prot_standard -> H2O, water + Epoxypheophorbide a  (chloroplast)

8. R11228, EC 1.14.15.17
   H2O, water + Epoxypheophorbide a + 0.447002 prot_standard -> Red chlorophyll catabolite  (chloroplast)